2702.178 (emmamglass/bacterialvaginosis_interactions): Propanoate metabolism
Organism: Gardnerella vaginalis
5 reactions and 6 genes.
The model file names no subsystems; reactions are grouped by the subsystem or pathway that their identifiers have in BiGG, VMH, KEGG or MetaCyc, so a group may be only a fragment of its pathway.
Gene identifiers with a prefix, such as gvh:HMPREF9231_0868, appear to be sequence matches in KEGG and can belong to other species.

reaction | equation | compartment | EC | gene rule | PMID
Propane-1,2-diol:NAD+ oxidoreductase | 1,2-Propanediol + NAD ⇌ NADH + L-Lactaldehyde + H+ | cytosol | 1.1.1.77 | gvh:HMPREF9231_0868 | -
2-Hydroxybutyrate:NAD+ oxidoreductase | 2-Hydroxybutyrate + NAD ⇌ 2-Oxobutyrate + NADH + H+ | cytosol | 1.1.1.27 | gvh:HMPREF9231_0845 or gvg:HMPREF0421_20527 | -
2-Oxobutanoate formate lyase | CoA + 2-Oxobutyrate ⇌ Propionyl-CoA + Formate | cytosol | 2.3.1.-, 2.3.1.54 | gvg:HMPREF0421_20633 | -
PTAALT-RXN | Phosphate + Propionyl-CoA ⇌ Propionyl phosphate + CoA | cytosol | 2.3.1.-, 2.3.1.222, 2.3.1.8 | gvh:HMPREF9231_0975 | -
ATP:propanoate phosphotransferase | Propionate + ATP ⇌ ADP + Propionyl phosphate | cytosol | 2.7.2.1, 2.7.2.15 | gvh:HMPREF9231_0976 | -

Genes: gvh:HMPREF9231_0868, gvh:HMPREF9231_0845, gvg:HMPREF0421_20527, gvg:HMPREF0421_20633, gvh:HMPREF9231_0975, gvh:HMPREF9231_0976